2,5-xylenol and 3,5-xylenol degradation in Phycisphaera mikurensis
Subsystem of Phycisphaera-mikurensis (paromita98/RECONSTRUCTION-OF-GENOME-SCALE-METABOLIC-MODEL), a genome-scale metabolic model of Phycisphaera mikurensis. It holds 6 reactions and 2 genes.

reaction | equation | compartment | EC | gene rule | PMID
Phenylethylalcohol:NAD+ oxidoreductase | NAD + 2-phenylethanol <-> H+ + NADH + alpha-Tolualdehyde | cytosol | 1.1.1.1 | - | -
(R)-2-Methylmalate hydro-lyase | D-Citramalate <-> H2O + Citraconate | cytosol | 4.2.1.35 | NC_017080_1_2174414_2175802 | -
4-Hydroxyphenylethanol:NAD+ oxidoreductase | NAD + Tyrosol <-> H+ + NADH + 4-Hydroxyphenylacetaldehyde | cytosol | 1.1.1.1 | - | -
p-Methylbenzaldehyde:NADP+ oxidoreductase | H2O + NADP + p-Tolualdehyde <-> 2 H+ + NADPH + Toluate | cytosol | 1.2.1.28 | NC_017080_1_3040676_3042100 | -
rxn03934 | H2O + NADP + o-Tolualdehyde <-> 2 H+ + NADPH + o-Toluate | cytosol | 1.2.1.28 | NC_017080_1_3040676_3042100 | -
rxn03935 | H2O + NADP + m-Tolualdehyde <-> 2 H+ + NADPH + m-toluate | cytosol | 1.2.1.28 | NC_017080_1_3040676_3042100 | -